One subsystem of EMBL GEMs Fusicatenibacter saccharivorans 2789STDY5608849, a genome-scale metabolic model of Fusicatenibacter saccharivorans 2789STDY5608849: 6 reactions and 2 genes.
The model file names no subsystems; reactions are grouped by the subsystem or pathway that their identifiers have in BiGG, VMH, KEGG or MetaCyc, so a group may be only a fragment of its pathway.

reaction | equation | compartment | EC | gene rule | PMID
Hydrolysis of galactomannan (extracellular) | 149 H2O + Galactomannan (n=600 repeat units mannose, alpha-1,4 man) → 150 Galactomannan(n=4 repeat units mannose, alpha-1,4 man) | extracellular space | - | WP_055228583.1 | -
Hydrolysis of galactomannan (extracellular) | 99 H2O + Galactomannan (n=600 repeat units mannose, alpha-1,4 man) → 100 Galactomannan(n=6 repeat units mannose, alpha-1,4 man) | extracellular space | - | WP_055228583.1 | -
Hydrolysis of galactomannan (extracellular) | 124 H2O + Galactomannan (n=600 repeat units mannose, alpha-1,4 man) → 75 Galactomannan(n=4 repeat units mannose, alpha-1,4 man) + 50 Galactomannan(n=6 repeat units mannose, alpha-1,4 man) | extracellular space | - | WP_055228583.1 | -
Mannase | H2O + Mannotetraose → D-Mannose + Mannotriose (beta-1,4) | cytosol | - | WP_082424972.1 | -
Mannase | H2O + Mannotriose (beta-1,4) → D-Mannose + Mannobiose (beta-1,4) | cytosol | - | WP_082424972.1 | -
Mannase | H2O + Mannobiose (beta-1,4) → 2 D-Mannose | cytosol | - | WP_082424972.1 | -

Subsystem: Mannan Metabolism